AGORA2 Bifidobacterium catenulatum DSM 16992: Alanine and aspartate metabolism
Organism: Bifidobacterium catenulatum DSM 16992
8 reactions and 12 genes.

reaction | equation | compartment | EC | gene rule | PMID
Alanine Racemase | L-alanine <=> D-alanine | cytosol | 5.1.1.1 | 566552.6.1547.peg | -
D-alanine--D-alanine ligase (EC 6.3.2.4) | 2 D-alanine + ATP => ADP + D-Alanyl-D-alanine + H+ + phosphate | cytosol | 6.3.2.4 | 566552.4.peg.1482 | -
Argininosuccinate Lyase | N(omega)-(L-Arginino)succinate <=> L-arginine + Fumarate | cytosol | 4.3.2.1 | 566552.6.1631_25.peg or 566552.6.569_26.peg | -
Argininosuccinate Synthase | L-aspartate + ATP + L-citrulline => AMP + N(omega)-(L-Arginino)succinate + H+ + Diphosphate | cytosol | 6.3.4.5 | 566552.6.568_23.peg | -
Asparagine Synthase (Glutamine-Hydrolysing) | L-aspartate + ATP + L-glutamine + H2O => AMP + L-asparagine + L-glutamate + H+ + Diphosphate | cytosol | 6.3.5.4 | - | -
L-Asparagine Amidohydrolase / Cyanoamino Acid Metabolism / Nitrogen Metabolism Ec:3.5.1.1 Ec:3.5.1.38 | L-asparagine + H2O => L-aspartate + Ammonium | cytosol | 3.5.1.38 | 566552.6.72_16.peg | -
L-aspartase | L-aspartate => Fumarate + Ammonium | cytosol | 4.3.1.1 | 566552.4.peg.1716 and 566552.4.peg.1717 | -
Aspartate Transaminase | 2-Oxoglutarate + L-aspartate <=> L-glutamate + Oxaloacetate | cytosol | 2.6.1.1 | 566552.6.1439.peg or 566552.6.1492.peg or 566552.6.1571.peg or 566552.6.274.peg | -

Genes: 566552.4.peg.1482, 566552.6.1547.peg, 566552.6.1631_25.peg, 566552.6.569_26.peg, 566552.6.568_23.peg, 566552.4.peg.1716, 566552.4.peg.1717, 566552.6.1439.peg, 566552.6.1492.peg, 566552.6.1571.peg, 566552.6.274.peg, 566552.6.72_16.peg